KBase model GCF_000202835.1: Reactions with no subsystem (part 2 of 2)
Organism: Acidiphilium multivorum AIU301
227 reactions and 201 genes.

111. 10-methyl-trans-dodec-2-enoyl-ACP:NAD+ oxidoreductase (A-specific), EC 1.3.1.0
   NADH + H+ + 10-methyl-trans-dodec-2-enoyl-ACP → NAD + 10-methyl-dodecanoyl-ACP  (cytosol)
   Genes: ACMV_RS16770 and ACMV_RS05345

112. 10-methyl-dodecanoyl-ACP:malonyl-[acyl-carrier-protein] C-acyltransferase (decarboxylating), EC 2.3.1.0
   Malonyl-acyl-carrierprotein- + 10-methyl-dodecanoyl-ACP → CO2 + ACP + 12-methyl-3-oxo-tetra-decanoyl-ACP  (cytosol)
   Genes: ACMV_RS01450 and ACMV_RS07810

113. 12-methyl-3-oxo-tetra-decanoyl-ACP:NADP+ oxidoreductase, EC 1.1.1.0
   NADPH + H+ + 12-methyl-3-oxo-tetra-decanoyl-ACP ⇌ NADP + 12-methyl-3-hydroxy-tetra-decanoyl-ACP  (cytosol)
   Genes: ACMV_RS09870 and ACMV_RS08395 and ACMV_RS07285 and ACMV_RS10455 and ACMV_RS06195 and ACMV_RS07800 and ACMV_RS17580 and ACMV_RS05720 and ACMV_RS06440

114. 12-methyl-3-hydroxy-tetra-decanoyl-ACP hydro-lyase, EC 4.2.1.0
   12-methyl-3-hydroxy-tetra-decanoyl-ACP → H2O + 12-methyl-trans-tetra-dec-2-enoyl-ACP  (cytosol)

115. 12-methyl-trans-tetra-dec-2-enoyl-ACP:NAD+ oxidoreductase (A-specific), EC 1.3.1.0
   NADH + H+ + 12-methyl-trans-tetra-dec-2-enoyl-ACP → NAD + 12-methyl-tetra-decanoyl-ACP  (cytosol)
   Genes: ACMV_RS16770 and ACMV_RS05345

116. 12-methyl-tetra-decanoyl-ACP:malonyl-[acyl-carrier-protein] C-acyltransferase (decarboxylating), EC 2.3.1.0
   Malonyl-acyl-carrierprotein- + 12-methyl-tetra-decanoyl-ACP → CO2 + ACP + 14-methyl-3-oxo-hexa-decanoyl-ACP  (cytosol)
   Genes: ACMV_RS01450 and ACMV_RS07810

117. 14-methyl-3-oxo-hexa-decanoyl-ACP:NADP+ oxidoreductase, EC 1.1.1.0
   NADPH + H+ + 14-methyl-3-oxo-hexa-decanoyl-ACP ⇌ NADP + 14-methyl-3-hydroxy-hexa-decanoyl-ACP  (cytosol)
   Genes: ACMV_RS09870 and ACMV_RS08395 and ACMV_RS07285 and ACMV_RS10455 and ACMV_RS06195 and ACMV_RS07800 and ACMV_RS17580 and ACMV_RS05720 and ACMV_RS06440

118. 14-methyl-3-hydroxy-hexa-decanoyl-ACP hydro-lyase, EC 4.2.1.0
   14-methyl-3-hydroxy-hexa-decanoyl-ACP → H2O + 14-methyl-trans-hexa-dec-2-enoyl-ACP  (cytosol)

119. 14-methyl-trans-hexa-dec-2-enoyl-ACP:NAD+ oxidoreductase (A-specific), EC 1.3.1.0
   NADH + H+ + 14-methyl-trans-hexa-dec-2-enoyl-ACP → NAD + 14-methyl-hexa-decanoyl-ACP  (cytosol)
   Genes: ACMV_RS16770 and ACMV_RS05345

120. anteisoheptadecanoyl-lipoteichoic acid synthesis (n=24), linked, N-acetylglucosamine substituted, EC 2.7.8.-
   24 UDP-N-acetylglucosamine + Anteisoheptadecanoyllipoteichoic acid (n=24), linked, unsubstituted ⇌ 24 UDP + Anteisoheptadecanoyllipoteichoic acid (n=24), linked, N-acetyl-D-glucosamine  (cytosol)
   Genes: ACMV_RS13640

121. citrate hydroxymutase, EC 4.2.1.3
   Citrate ⇌ Isocitrate  (cytosol)
   Genes: ACMV_RS01145

122. (S,S)-Butane-2,3-diol:NAD+ oxidoreductase
   NAD + (S,S)-2,3-Butanediol ⇌ NADH + H+ + (S)-Acetoin  (cytosol)
   Genes: ACMV_RS16505

123. DNA replication
   → DNA replication  (cytosol)
   Genes: ACMV_RS07350 and ACMV_RS00005 and ACMV_RS04625 and ACMV_RS00145 and ACMV_RS03585 and ACMV_RS04540 and ACMV_RS16030 and ACMV_RS11375 and ACMV_RS05190 and ACMV_RS08580 and ACMV_RS11420 and ACMV_RS17495 and ACMV_RS18300 and ACMV_RS01175 and ACMV_RS09600 and ACMV_RS13545 and ACMV_RS02425 and ACMV_RS04630 and ACMV_RS19410 and ACMV_RS03425 and ACMV_RS11180 and ACMV_RS05505 and ACMV_RS05655 and ACMV_RS18320 and ACMV_RS04805

124. aminopeptidase, EC 3.4.13.18
   H2O + gly-asp-L ⇌ Glycine + L-Aspartate  (cytosol)
   Genes: ACMV_RS07625 or ACMV_RS03445 or ACMV_RS11710 or ACMV_RS08790 or ACMV_RS02525 or ACMV_RS08790

125. Gly-Phe aminopeptidase, EC 3.4.11.2
   H2O + Gly-Phe ⇌ Glycine + L-Phenylalanine  (cytosol)
   Genes: ACMV_RS07625 or ACMV_RS03445 or ACMV_RS11710 or ACMV_RS08790 or ACMV_RS02525 or ACMV_RS08790

126. aminopeptidase, EC 3.4.13.18
   H2O + L-alanylglycine ⇌ Glycine + L-Alanine  (cytosol)
   Genes: ACMV_RS07625 or ACMV_RS03445 or ACMV_RS11710 or ACMV_RS08790 or ACMV_RS02525 or ACMV_RS08790

127. Gly-Try aminopeptidase, EC 3.4.11.2
   H2O + Gly-Tyr ⇌ Glycine + L-Tyrosine  (cytosol)
   Genes: ACMV_RS07625 or ACMV_RS03445 or ACMV_RS11710 or ACMV_RS08790 or ACMV_RS02525 or ACMV_RS08790

128. aminopeptidase, EC 3.4.13.18
   H2O + Gly-Gln ⇌ Glycine + L-Glutamine  (cytosol)
   Genes: ACMV_RS07625 or ACMV_RS03445 or ACMV_RS11710 or ACMV_RS08790 or ACMV_RS02525 or ACMV_RS08790

129. Gly-Cys aminopeptidase, EC 3.4.11.2
   H2O + Gly-Cys ⇌ Glycine + L-Cysteine  (cytosol)
   Genes: ACMV_RS07625 or ACMV_RS03445 or ACMV_RS11710 or ACMV_RS08790 or ACMV_RS02525 or ACMV_RS08790

130. methionyl aminopeptidase
   H2O + gly-glu-L ⇌ L-Glutamate + Glycine  (cytosol)
   Genes: ACMV_RS07625 or ACMV_RS03445 or ACMV_RS11710 or ACMV_RS08790 or ACMV_RS02525 or ACMV_RS08790

131. 10-Formyltetrahydrofolate:L-glutamate ligase (ADP-forming), EC 6.3.2.12, 6.3.2.17
   ATP + L-Glutamate + 10-Formyltetrahydrofolate → ADP + Phosphate + H+ + 10-Formyl-THF-L-glutamate  (cytosol)
   Genes: ACMV_RS05275

132. methionyl aminopeptidase
   H2O + ala-L-glu-L ⇌ L-Glutamate + L-Alanine  (cytosol)
   Genes: ACMV_RS07625 or ACMV_RS03445 or ACMV_RS11710 or ACMV_RS08790 or ACMV_RS02525 or ACMV_RS08790

133. 4-Hydroxy-L-glutamate:2-oxoglutarate aminotransferase, EC 2.6.1.23
   2-Oxoglutarate + 4-Hydroxy-L-glutamate ⇌ L-Glutamate + 4-Hydroxy-2-oxoglutarate  (cytosol)
   Genes: ACMV_RS05595 and ACMV_RS13985 and ACMV_RS06660

134. gamma-glutamyltranspeptidase family protein, EC 2.3.2.2
   L-Glutamate + H+ + L-3-Cyanoalanine → H2O + CO2 + gamma-Glutamyl-3-aminopropiononitrile  (cytosol)
   Genes: ACMV_RS08330 and ACMV_RS15305

135. methionyl aminopeptidase
   H2O + ala-L-Thr-L ⇌ L-Alanine + L-Threonine  (cytosol)
   Genes: ACMV_RS07625 or ACMV_RS03445 or ACMV_RS11710 or ACMV_RS08790 or ACMV_RS02525 or ACMV_RS08790

136. aminopeptidase, EC 3.4.13.18
   H2O + Ala-Gln ⇌ L-Alanine + L-Glutamine  (cytosol)
   Genes: ACMV_RS07625 or ACMV_RS03445 or ACMV_RS11710 or ACMV_RS08790 or ACMV_RS02525 or ACMV_RS08790

137. aminopeptidase, EC 3.4.13.18
   H2O + ala-L-asp-L ⇌ L-Alanine + L-Aspartate  (cytosol)
   Genes: ACMV_RS07625 or ACMV_RS03445 or ACMV_RS11710 or ACMV_RS08790 or ACMV_RS02525 or ACMV_RS08790

138. aminopeptidase, EC 3.4.13.18
   H2O + Ala-His ⇌ L-Alanine + L-Histidine  (cytosol)
   Genes: ACMV_RS07625 or ACMV_RS03445 or ACMV_RS11710 or ACMV_RS08790 or ACMV_RS02525 or ACMV_RS08790

139. methionyl aminopeptidase
   H2O + H+ + met-L-ala-L ⇌ L-Alanine + L-Methionine  (cytosol)
   Genes: ACMV_RS07625 or ACMV_RS03445 or ACMV_RS11710 or ACMV_RS08790 or ACMV_RS02525 or ACMV_RS08790

140. aminopeptidase, EC 3.4.13.18
   H2O + Gly-Met ⇌ Glycine + L-Methionine  (cytosol)
   Genes: ACMV_RS07625 or ACMV_RS03445 or ACMV_RS11710 or ACMV_RS08790 or ACMV_RS02525 or ACMV_RS08790

141. Gly-Leu aminopeptidase, EC 3.4.11.2
   H2O + Gly-Leu ⇌ Glycine + L-Leucine  (cytosol)
   Genes: ACMV_RS07625 or ACMV_RS03445 or ACMV_RS11710 or ACMV_RS08790 or ACMV_RS02525 or ACMV_RS08790

142. methionyl aminopeptidase
   H2O + gly-asn-L ⇌ Glycine + L-Asparagine  (cytosol)
   Genes: ACMV_RS07625 or ACMV_RS03445 or ACMV_RS11710 or ACMV_RS08790 or ACMV_RS02525 or ACMV_RS08790

143. isopentadecanoyl-lipoteichoic acid synthesis (n=24), linked, glucose substituted, EC 2.4.1.52
   24 UDP-glucose + Isopentadecanoyllipoteichoic acid (n=24), linked, unsubstituted ⇌ 24 UDP + Isopentadecanoyllipoteichoic acid (n=24), linked, glucose substituted  (cytosol)
   Genes: ACMV_RS09250

144. Methyltransferase, EC 2.1.1.-
   S-Adenosyl-homocysteine + H+ + 5-Methyltetrahydropteroyltri-L-glutamate ⇌ S-Adenosyl-L-methionine + Tetrahydropteroyltri-L-glutamate  (cytosol)
   Genes: ACMV_RS12230

145. rxn11940
   H2O + NAD + Mg-Protoporphyrin IX 13-monomethyl ester ⇌ NADH + H+ + 13(1)-Hydroxy-Mg-protoporphyrin IX 13-monomethyl ester  (cytosol)
   Genes: ACMV_RS12595

146. rxn11941
   NAD + 13(1)-Hydroxy-Mg-protoporphyrin IX 13-monomethyl ester ⇌ NADH + H+ + 13(1)-Oxo-Mg-protoporphyrin IX 13-monomethyl ester  (cytosol)
   Genes: ACMV_RS12595

147. rxn11942
   NAD + 13(1)-Oxo-Mg-protoporphyrin IX 13-monomethyl ester ⇌ NADH + 2 H+ + Divinylprotochlorophyllide  (cytosol)
   Genes: ACMV_RS12595

148. NAD kinase (dTTP), EC 2.7.1.23
   NAD + TTP ⇌ NADP + H+ + dTDP  (cytosol)
   Genes: ACMV_RS16930

149. palmitoyl-lipoteichoic acid synthesis (n=24), linked, N-acetylglucosamine substituted, EC 2.7.8.-
   24 UDP-N-acetylglucosamine + Palmitoyllipoteichoic acid (n=24), linked, unsubstituted ⇌ 24 UDP + Palmitoyllipoteichoic acid (n=24), linked, N-acetyl-D-glucosamine  (cytosol)
   Genes: ACMV_RS13640

150. methionyl aminopeptidase
   H2O + gly-pro-L → Glycine + L-Proline  (cytosol)
   Genes: ACMV_RS07625 or ACMV_RS03445 or ACMV_RS11710 or ACMV_RS08790 or ACMV_RS02525 or ACMV_RS08790

151. (S)-2-methylbutanoyl-CoA:oxygen 2,3-oxidoreductase, EC 1.3.99.2
   O2 + 2 2-Methylbutyryl-CoA → 2 H2O + 2 Tiglyl-CoA  (cytosol)
   Genes: ACMV_RS06445 and ACMV_RS14415 and ACMV_RS07960

152. FACOAL150(anteiso), EC 6.2.1.3
   ATP + CoA + fa4 → PPi + AMP + fa4coa  (cytosol)
   Genes: ACMV_RS06425 and ACMV_RS05970 and ACMV_RS05925 and ACMV_RS01370 and ACMV_RS13360

153. anteisopentadecanoyl-lipoteichoic acid synthesis (n=24), linked, N-acetylglucosamine substituted, EC 2.7.8.-
   24 UDP-N-acetylglucosamine + Anteisopentadecanoyllipoteichoic acid (n=24), linked, unsubstituted ⇌ 24 UDP + Anteisopentadecanoyllipoteichoic acid (n=24), linked, N-acetyl-D-glucosamine  (cytosol)
   Genes: ACMV_RS13640

154. NCAIR synthetase and NCAIR mutase
   ATP + H2CO3 + AIR → ADP + Phosphate + H+ + 5'-Phosphoribosyl-4-carboxy-5-aminoimidazole  (cytosol)
   Genes: ACMV_RS08245 and ACMV_RS08240

155. 14-methyl-trans-pentadec-2-enoyl-ACP:NAD+ oxidoreductase (A-specific), EC 1.3.1.0
   NADH + H+ + 14-methyl-trans-pentadec-2-enoyl-ACP → NAD + 14-methyl-pentadecanoyl-ACP  (cytosol)
   Genes: ACMV_RS16770 and ACMV_RS05345

156. 4-amino-5-hydroxymethyl-2-methylpyrimidine synthetase
   H2O + AIR ⇌ 0.5 O2 + Phosphate + H+ + Glycolaldehyde + Toxopyrimidine  (cytosol)
   Genes: ACMV_RS04570

157. Acetyl-CoA:carbon-dioxide ligase (ADP-forming), EC 6.4.1.2
   Acetyl-CoA + Carboxybiotin-carboxyl-carrier protein → Malonyl-CoA + Holo-[carboxylase]  (cytosol)
   Genes: ACMV_RS05270 and ACMV_RS12150

158. 10-methyl-trans-undec-2-enoyl-ACP:NAD+ oxidoreductase (A-specific), EC 1.3.1.0
   NADH + H+ + 10-methyl-trans-undec-2-enoyl-ACP → NAD + 10-methyl-undecanoyl-ACP  (cytosol)
   Genes: ACMV_RS16770 and ACMV_RS05345

159. 10-methyl-undecanoyl-ACP:malonyl-[acyl-carrier-protein] C-acyltransferase (decarboxylating), EC 2.3.1.0
   Malonyl-acyl-carrierprotein- + 10-methyl-undecanoyl-ACP → CO2 + ACP + 12-methyl-3-oxo-tridecanoyl-ACP  (cytosol)
   Genes: ACMV_RS01450 and ACMV_RS07810

160. 12-methyl-3-oxo-tridecanoyl-ACP:NADP+ oxidoreductase, EC 1.1.1.0
   NADPH + H+ + 12-methyl-3-oxo-tridecanoyl-ACP ⇌ NADP + 12-methyl-3-hydroxy-tridecanoyl-ACP  (cytosol)
   Genes: ACMV_RS09870 and ACMV_RS08395 and ACMV_RS07285 and ACMV_RS10455 and ACMV_RS06195 and ACMV_RS07800 and ACMV_RS17580 and ACMV_RS05720 and ACMV_RS06440

161. 6-methyl-trans-hept-2-enoyl-ACP:NAD+ oxidoreductase (A-specific), EC 1.3.1.0
   NADH + H+ + 6-methyl-trans-hept-2-enoyl-ACP → NAD + 6-methyl-heptanoyl-ACP  (cytosol)
   Genes: ACMV_RS16770 and ACMV_RS05345

162. 6-methyl-heptanoyl-ACP:malonyl-[acyl-carrier-protein] C-acyltransferase (decarboxylating), EC 2.3.1.0
   Malonyl-acyl-carrierprotein- + 6-methyl-heptanoyl-ACP → CO2 + ACP + 8-methyl-3-oxo-nonanoyl-ACP  (cytosol)
   Genes: ACMV_RS01450 and ACMV_RS07810

163. 8-methyl-3-oxo-nonanoyl-ACP:NADP+ oxidoreductase, EC 1.1.1.0
   NADPH + H+ + 8-methyl-3-oxo-nonanoyl-ACP ⇌ NADP + 8-methyl-3-hydroxy-nonanoyl-ACP  (cytosol)
   Genes: ACMV_RS09870 and ACMV_RS08395 and ACMV_RS07285 and ACMV_RS10455 and ACMV_RS06195 and ACMV_RS07800 and ACMV_RS17580 and ACMV_RS05720 and ACMV_RS06440

164. guanylate kinase (GMP:dATP)
   H+ + dATP + GMP ⇌ GDP + dADP  (cytosol)
   Genes: ACMV_RS16195 and ACMV_RS07400

165. RNA transcription
   → RNA transcription  (cytosol)
   Genes: ACMV_RS10925 and ACMV_RS11230 and ACMV_RS11950 and ACMV_RS11890 and ACMV_RS10780 and ACMV_RS05185 and ACMV_RS01350 and ACMV_RS10930 and ACMV_RS01200

166. anteisoheptadecanoyl-lipoteichoic acid synthesis (n=24), linked, glucose substituted, EC 2.4.1.52
   24 UDP-glucose + Anteisoheptadecanoyllipoteichoic acid (n=24), linked, unsubstituted ⇌ 24 UDP + Anteisoheptadecanoyllipoteichoic acid (n=24), linked, glucose substituted  (cytosol)
   Genes: ACMV_RS09250

167. Ferrocytochrome-c:oxygen oxidoreductase, EC 1.7.2.1, 1.9.3.1
   O2 + 4 H+ + 4 Cytochrome c2+ ⇌ 2 H2O + 4 Cytochrome c3+  (cytosol)
   Genes: (ACMV_RS12040 and ACMV_RS13045) or (ACMV_RS13040 and ACMV_RS12035) or ACMV_RS12025

168. aldehyde dehydrogenase (aminoacetaldehyde, NAD)
   H2O + NAD + Aminoacetaldehyde → NADH + Glycine + 2 H+  (cytosol)
   Genes: ACMV_RS18235 and ACMV_RS06415 and ACMV_RS08930 and ACMV_RS13505 and ACMV_RS17600

169. aminopeptidase, EC 3.4.13.18
   H2O + Ala-Leu → L-Alanine + L-Leucine  (cytosol)
   Genes: ACMV_RS07625 or ACMV_RS03445 or ACMV_RS11710 or ACMV_RS08790 or ACMV_RS02525 or ACMV_RS08790

170. myristoyl-lipoteichoic acid synthesis (n=24), linked, glucose substituted, EC 2.4.1.52
   24 UDP-glucose + Myristoyllipoteichoic acid (n=24), linked, unsubstituted ⇌ 24 UDP + Myristoyllipoteichoic acid (n=24), linked, glucose substituted  (cytosol)
   Genes: ACMV_RS09250

171. FACOAL170(anteiso), EC 6.2.1.3
   ATP + CoA + fa12 → PPi + AMP + fa12coa  (cytosol)
   Genes: ACMV_RS06425 and ACMV_RS05970 and ACMV_RS05925 and ACMV_RS01370 and ACMV_RS13360

172. 2-octaprenyl-6-methoxyphenol hydroxylase
   O2 + 2-Octaprenyl-6-methoxyphenol → H2O + 2-Octaprenyl-6-methoxy-1,4-benzoquinone  (cytosol)
   Genes: ACMV_RS02305

173. Protein biosynthesis
   → Protein biosynthesis  (cytosol)
   Genes: ACMV_RS02250 and ACMV_RS10810 and ACMV_RS10905 and ACMV_RS01250 and ACMV_RS05135 and ACMV_RS02290 and ACMV_RS12180 and ACMV_RS10880 and ACMV_RS04610 and ACMV_RS11960 and ACMV_RS10895 and ACMV_RS04330 and ACMV_RS12130 and ACMV_RS10915 and ACMV_RS13375 and ACMV_RS10835 and ACMV_RS16215 and ACMV_RS15055 and ACMV_RS10785 and ACMV_RS10860 and ACMV_RS16210 and ACMV_RS04650 and ACMV_RS07720 and ACMV_RS14685 and ACMV_RS05670 and ACMV_RS05960 and ACMV_RS10845 and ACMV_RS09150 and ACMV_RS04295 and ACMV_RS10935 and ACMV_RS10890 and ACMV_RS10920 and ACMV_RS00195 and ACMV_RS08675 and ACMV_RS10820 and ACMV_RS10865 and ACMV_RS10805 and ACMV_RS02235 and ACMV_RS05130 and ACMV_RS10825 and ACMV_RS17135 and ACMV_RS04535 and ACMV_RS01255 and ACMV_RS04215 and ACMV_RS05125 and ACMV_RS02480 and ACMV_RS12450 and ACMV_RS07725 and ACMV_RS10900 and ACMV_RS11945 and ACMV_RS14280 and ACMV_RS10815 and ACMV_RS10840 and ACMV_RS06115 and ACMV_RS07180 and ACMV_RS10965 and ACMV_RS10875 and ACMV_RS10885 and ACMV_RS10945 and ACMV_RS10855 and ACMV_RS10775 and ACMV_RS02230 and ACMV_RS11885 and ACMV_RS10940 and ACMV_RS10850 and ACMV_RS10790 and ACMV_RS07730 and ACMV_RS12455 and ACMV_RS10870 and ACMV_RS10830 and ACMV_RS11430 and ACMV_RS01460 and ACMV_RS02640 and ACMV_RS12135

174. Adenosine 3',5'-bisphosphate 3'-phosphohydrolase, EC 3.1.3.7
   H2O + Adenosine 3-5-bisphosphate → Phosphate + AMP  (cytosol)
   Genes: ACMV_RS03450

175. Poly(glycerol-phosphate) alpha-glucosyltransferase, EC 2.4.1.52
   45 UDP-glucose + Prenol-45n teichoic acid ⇌ 45 UDP + Prenol-45n teichoic acid-glucose substituted  (cytosol)
   Genes: ACMV_RS09250

176. acyl-CoA dehydrogenase (decanoyl-CoA)
   NADH + H+ + (2E)-Decenoyl-CoA → NAD + Decanoyl-CoA  (cytosol)
   Genes: ACMV_RS06445 and ACMV_RS14415 and ACMV_RS07960

177. anteisopentadecanoyl-lipoteichoic acid synthesis (n=24), linked, glucose substituted, EC 2.4.1.52
   24 UDP-glucose + Anteisopentadecanoyllipoteichoic acid (n=24), linked, unsubstituted ⇌ 24 UDP + Anteisopentadecanoyllipoteichoic acid (n=24), linked, glucose substituted  (cytosol)
   Genes: ACMV_RS09250

178. ATP:D-fructose 6-phosphotransferase, EC 2.7.1.1, 2.7.1.4
   ATP + D-Fructose ⇌ ADP + H+ + D-fructose-6-phosphate  (cytosol)
   Genes: ACMV_RS02700 and ACMV_RS11295

179. D-mannose-6-phosphate aldose-ketose-isomerase, EC 5.3.1.8
   D-mannose-6-phosphate ⇌ D-fructose-6-phosphate  (cytosol)
   Genes: ACMV_RS03065

180. D-glucose-6-phosphate aldose-ketose-isomerase, EC 5.3.1.9
   D-glucose-6-phosphate ⇌ D-fructose-6-phosphate  (cytosol)
   Genes: ACMV_RS06530

181. 2-Acetolactate methylmutase, EC 5.4.99.3
   ALCTT ⇌ 2-Oxo-3-hydroxyisovalerate  (cytosol)
   Genes: ACMV_RS14325

182. 3-Oxooctodecanoyl-ACP:malonyl-[acyl-carrier-protein] C-acyltransferase (decarboxylating), EC 2.3.1.0
   hexadecanoyl-acp + Malonyl-acyl-carrierprotein- → CO2 + ACP + 3-Oxooctodecanoyl-ACP  (cytosol)
   Genes: ACMV_RS01450 and ACMV_RS07810

183. 3-Hydroxyoctodecanoyl-ACP:NADP+ oxidoreductase, EC 1.1.1.0
   NADPH + H+ + 3-Oxooctodecanoyl-ACP ⇌ NADP + 3-Hydroxyoctodecanoyl-ACP  (cytosol)
   Genes: ACMV_RS09870 and ACMV_RS08395 and ACMV_RS07285 and ACMV_RS10455 and ACMV_RS06195 and ACMV_RS17580 and ACMV_RS07800 and ACMV_RS05720 and ACMV_RS06440

184. isopentadecanoyl-lipoteichoic acid synthesis (n=24), linked, N-acetylglucosamine substituted, EC 2.7.8.-
   24 UDP-N-acetylglucosamine + Isopentadecanoyllipoteichoic acid (n=24), linked, unsubstituted ⇌ 24 UDP + Isopentadecanoyllipoteichoic acid (n=24), linked, N-acetyl-D-glucosamine  (cytosol)
   Genes: ACMV_RS13640

185. rxn04132
   H2O + 5-Hydroxyisourate → CO2 + H+ + (R)-Allantoin  (cytosol)

186. ATP:5-dehydro-2-deoxy-D-gluconate 6-phosphotransferase
   ATP + DKH ⇌ ADP + H+ + DKHP  (cytosol)
   Genes: ACMV_RS12675 and ACMV_RS17680 and ACMV_RS12665 and ACMV_RS17670

187. isoheptadecanoyl-lipoteichoic acid synthesis (n=24), linked, N-acetylglucosamine substituted, EC 2.7.8.-
   24 UDP-N-acetylglucosamine + Isoheptadecanoyllipoteichoic acid (n=24), linked, unsubstituted ⇌ 24 UDP + Isoheptadecanoyllipoteichoic acid (n=24), linked, N-acetyl-D-glucosamine  (cytosol)
   Genes: ACMV_RS13640

188. FACOAL140(ISO), EC 6.2.1.3
   ATP + CoA + fa1 → PPi + AMP + fa1coa  (cytosol)
   Genes: ACMV_RS06425 and ACMV_RS05970 and ACMV_RS05925 and ACMV_RS01370 and ACMV_RS13360

189. isotetradecanoyl-lipoteichoic acid synthesis (n=24), linked, glucose substituted, EC 2.4.1.52
   24 UDP-glucose + Isotetradecanoyllipoteichoic acid (n=24), linked, unsubstituted ⇌ 24 UDP + Isotetradecanoyllipoteichoic acid (n=24), linked, glucose substituted  (cytosol)
   Genes: ACMV_RS09250

190. beta-glucosidase (methyl-alpha-D-glucoside), EC 3.2.1.21
   H2O + alpha-Methyl-D-glucoside ⇌ D-Glucose + Methanol  (cytosol)
   Genes: ACMV_RS03170

191. beta-glucosidase, EC 3.2.1.21
   H2O + beta-Methylglucoside ⇌ D-Glucose + Methanol  (cytosol)
   Genes: ACMV_RS03170

192. rxn00847, EC 1.1.99.8
   Pyrroloquinoline-quinone + Methanol → Formaldehyde + PQQH2  (cytosol)
   Genes: ACMV_RS15510

193. 4-methyl-trans-pent-2-enoyl-ACP:NAD+ oxidoreductase (A-specific), EC 1.3.1.0
   NADH + H+ + 4-methyl-trans-pent-2-enoyl-ACP → NAD + 4-methyl-pentanoyl-ACP  (cytosol)
   Genes: ACMV_RS16770 and ACMV_RS05345

194. 4-methyl-pentanoyl-ACP:malonyl-[acyl-carrier-protein] C-acyltransferase (decarboxylating), EC 2.3.1.0
   Malonyl-acyl-carrierprotein- + 4-methyl-pentanoyl-ACP → CO2 + ACP + 6-methyl-3-oxo-heptanoyl-ACP  (cytosol)
   Genes: ACMV_RS01450 and ACMV_RS07810

195. 6-methyl-3-oxo-heptanoyl-ACP:NADP+ oxidoreductase, EC 1.1.1.0
   NADPH + H+ + 6-methyl-3-oxo-heptanoyl-ACP ⇌ NADP + 6-methyl-3-hydroxy-heptanoyl-ACP  (cytosol)
   Genes: ACMV_RS09870 and ACMV_RS08395 and ACMV_RS07285 and ACMV_RS10455 and ACMV_RS06195 and ACMV_RS17580 and ACMV_RS07800 and ACMV_RS05720 and ACMV_RS06440

196. 12-methyl-trans-tridec-2-enoyl-ACP:NAD+ oxidoreductase (A-specific), EC 1.3.1.0
   NADH + H+ + 12-methyl-trans-tridec-2-enoyl-ACP → NAD + 12-methyl-tridecanoyl-ACP  (cytosol)
   Genes: ACMV_RS16770 and ACMV_RS05345

197. 12-methyl-tridecanoyl-ACP:malonyl-[acyl-carrier-protein] C-acyltransferase (decarboxylating), EC 2.3.1.0
   Malonyl-acyl-carrierprotein- + 12-methyl-tridecanoyl-ACP → CO2 + ACP + 14-methyl-3-oxo-pentadecanoyl-ACP  (cytosol)
   Genes: ACMV_RS01450 and ACMV_RS07810

198. 14-methyl-3-oxo-pentadecanoyl-ACP:NADP+ oxidoreductase, EC 1.1.1.0
   NADPH + H+ + 14-methyl-3-oxo-pentadecanoyl-ACP ⇌ NADP + 14-methyl-3-hydroxy-pentadecanoyl-ACP  (cytosol)
   Genes: ACMV_RS09870 and ACMV_RS08395 and ACMV_RS07285 and ACMV_RS10455 and ACMV_RS06195 and ACMV_RS07800 and ACMV_RS17580 and ACMV_RS05720 and ACMV_RS06440

199. glycerol-3-phosphate: acyl-coa acyltransferase (16:0), EC 2.3.1.15
   H+ + Glycerol-3-phosphate + Palmitoyl-CoA → CoA + 1-hexadecanoyl-sn-glycerol 3-phosphate  (cytosol)
   Genes: ACMV_RS01455 and ACMV_RS05645

200. palmitoyl-1-acylglycerol-3-phosphate O-acyltransferase, EC 2.3.1.51
   Palmitoyl-CoA + 1-hexadecanoyl-sn-glycerol 3-phosphate → CoA + 1,2-dihexadecanoyl-sn-glycerol 3-phosphate  (cytosol)
   Genes: ACMV_RS06925 and ACMV_RS17020

201. 4a-hydroxytetrahydrobiopterin hydro-lyase, EC 4.2.1.96
   4a-Hydroxytetrahydrobiopterin ⇌ H2O + Dihydrobiopterin  (cytosol)
   Genes: ACMV_RS05440

202. FACOAL170(ISO), EC 6.2.1.3
   ATP + CoA + fa11 → PPi + AMP + fa11coa  (cytosol)
   Genes: ACMV_RS06425 and ACMV_RS05970 and ACMV_RS05925 and ACMV_RS01370 and ACMV_RS13360

203. isohexadecanoyl-lipoteichoic acid synthesis (n=24), linked, glucose substituted, EC 2.4.1.52
   24 UDP-glucose + Isohexadecanoyllipoteichoic acid (n=24), linked, unsubstituted ⇌ 24 UDP + Isohexadecanoyllipoteichoic acid (n=24), linked, glucose substituted  (cytosol)
   Genes: ACMV_RS09250

204. isoheptadecanoyl-lipoteichoic acid synthesis (n=24), linked, glucose substituted, EC 2.4.1.52
   24 UDP-glucose + Isoheptadecanoyllipoteichoic acid (n=24), linked, unsubstituted ⇌ 24 UDP + Isoheptadecanoyllipoteichoic acid (n=24), linked, glucose substituted  (cytosol)
   Genes: ACMV_RS09250

205. stearoyl-lipoteichoic acid synthesis (n=24), linked, N-acetylglucosamine substituted, EC 2.7.8.-
   24 UDP-N-acetylglucosamine + Stearoyllipoteichoic acid (n=24), linked, unsubstituted ⇌ 24 UDP + Stearoyllipoteichoic acid (n=24), linked, N-acetyl-D-glucosamine  (cytosol)
   Genes: ACMV_RS13640

206. FACOAL150(ISO), EC 6.2.1.3
   ATP + CoA + fa3 → PPi + AMP + fa3coa  (cytosol)
   Genes: ACMV_RS06425 and ACMV_RS05970 and ACMV_RS05925 and ACMV_RS01370 and ACMV_RS13360

207. Dihydrolipoamide:NAD+ oxidoreductase, EC 1.8.1.4
   NAD + Dihydrolipoamide ⇌ NADH + H+ + Lipoamide  (cytosol)
   Genes: ACMV_RS08300 or ACMV_RS15715

208. isohexadecanoyl-lipoteichoic acid synthesis (n=24), linked, N-acetylglucosamine substituted, EC 2.7.8.-
   24 UDP-N-acetylglucosamine + Isohexadecanoyllipoteichoic acid (n=24), linked, unsubstituted ⇌ 24 UDP + Isohexadecanoyllipoteichoic acid (n=24), linked, N-acetyl-D-glucosamine  (cytosol)
   Genes: ACMV_RS13640

209. 8-methyl-trans-non-2-enoyl-ACP:NAD+ oxidoreductase (A-specific), EC 1.3.1.0
   NADH + H+ + 8-methyl-trans-non-2-enoyl-ACP → NAD + 8-methyl-nonanoyl-ACP  (cytosol)
   Genes: ACMV_RS16770 and ACMV_RS05345

210. 8-methyl-nonanoyl-ACP:malonyl-[acyl-carrier-protein] C-acyltransferase (decarboxylating), EC 2.3.1.0
   Malonyl-acyl-carrierprotein- + 8-methyl-nonanoyl-ACP → CO2 + ACP + 10-methyl-3-oxo-undecanoyl-ACP  (cytosol)
   Genes: ACMV_RS01450 and ACMV_RS07810

211. 10-methyl-3-oxo-undecanoyl-ACP:NADP+ oxidoreductase, EC 1.1.1.0
   NADPH + H+ + 10-methyl-3-oxo-undecanoyl-ACP ⇌ NADP + 10-methyl-3-hydroxy-undecanoyl-ACP  (cytosol)
   Genes: ACMV_RS09870 and ACMV_RS08395 and ACMV_RS07285 and ACMV_RS10455 and ACMV_RS06195 and ACMV_RS07800 and ACMV_RS17580 and ACMV_RS05720 and ACMV_RS06440

212. 1,4-alpha-glucan-branching enzyme
   Phosphate + Glycogen ⇌ Glucose-1-phosphate + glycogen(n-1)  (cytosol)
   Genes: ACMV_RS00735

213. acyl-CoA dehydrogenase (dodecanoyl-CoA)
   NADH + H+ + (2E)-Dodecenoyl-CoA → NAD + Lauroyl-CoA  (cytosol)
   Genes: ACMV_RS06445 and ACMV_RS14415 and ACMV_RS07960

214. rxn04133
   H2O + 5-Hydroxyisourate → CO2 + H+ + Allantoin  (cytosol)

215. Acetamide amidohydrolase, EC 3.5.1.4
   H2O + Acetamide → NH3 + Acetate  (cytosol)
   Genes: ACMV_RS16925

216. hydrogen peroxide reductase (thioredoxin), EC 1.11.1.-
   H2O2 + trdrd → 2 H2O + trdox  (cytosol)
   Genes: ACMV_RS17125 and ACMV_RS07105

217. stearoyl-lipoteichoic acid synthesis (n=24), linked, glucose substituted, EC 2.4.1.52
   24 UDP-glucose + Stearoyllipoteichoic acid (n=24), linked, unsubstituted ⇌ 24 UDP + Stearoyllipoteichoic acid (n=24), linked, glucose substituted  (cytosol)
   Genes: ACMV_RS09250

218. myristoyl-lipoteichoic acid synthesis (n=24), linked, N-acetylglucosamine substituted, EC 2.7.8.-
   24 UDP-N-acetylglucosamine + Myristoyllipoteichoic acid (n=24), linked, unsubstituted ⇌ 24 UDP + Myristoyllipoteichoic acid (n=24), linked, N-acetyl-D-glucosamine  (cytosol)
   Genes: ACMV_RS13640

219. protein-dithiol:NADP+ oxidoreductase, EC 1.8.1.8
   NADP + Protein dithiol ⇌ NADPH + H+ + Protein disulfide  (cytosol)
   Genes: ACMV_RS13080

220. Cystathionine L-homocysteine-lyase (deaminating), EC 4.4.1.8
   H2O + Cystathionine → NH3 + Pyruvate + Homocysteine  (cytosol)
   Genes: ACMV_RS12520

221. 2-Acetolactate pyruvate-lyase (carboxylating), EC 2.2.1.6
   TPP + ALCTT ⇌ Pyruvate + 2-Hydroxyethyl-ThPP  (cytosol)
   Genes: ACMV_RS15760 and ACMV_RS15765

222. (S)-2-Aceto-2-hydroxybutanoate pyruvate-lyase (carboxylating), EC 2.2.1.6
   2-Oxobutyrate + 2-Hydroxyethyl-ThPP ⇌ TPP + 2-Aceto-2-hydroxybutanoate  (cytosol)
   Genes: ACMV_RS15760 and ACMV_RS15765

223. trans-Octodec-2-enoyl-ACP:NAD+ oxidoreductase (A-specific), EC 1.3.1.0
   NADH + H+ + trans-Octodec-2-enoyl-ACP → NAD + Octodecanoyl-ACP  (cytosol)
   Genes: ACMV_RS16770 and ACMV_RS05345

224. isotetradecanoyl-lipoteichoic acid synthesis (n=24), linked, N-acetylglucosamine substituted, EC 2.7.8.-
   24 UDP-N-acetylglucosamine + Isotetradecanoyllipoteichoic acid (n=24), linked, unsubstituted ⇌ 24 UDP + Isotetradecanoyllipoteichoic acid (n=24), linked, N-acetyl-D-glucosamine  (cytosol)
   Genes: ACMV_RS13640

225. 2-octaprenylphenol hydroxylase
   O2 + 2 2-Octaprenylphenol → 2 2-Octaprenyl-6-hydroxyphenol  (cytosol)

226. rxn12008, EC 2.5.1.-
   Isopentenyldiphosphate + all-trans-Heptaprenyl diphosphate → PPi + H+ + Farnesylfarnesylgeraniol  (cytosol)

227. menaquinone biosynthesis protein-related, EC 2.5.1.64, 4.1.1.71, 4.1.3.-
   2-Oxoglutarate + H+ + Isochorismate → CO2 + Pyruvate + SHCHC  (cytosol)